A KEGG organism pathway
Organism: Tenacibaculum mesophilum (Prokaryotes > Bacteria > Bacteroidota > Tenacibaculum)
The steps and any description are KEGG's general ones. This genome's genes are matched to them by orthology.
Only part of this genome's gene assignments is listed here.

Reaction sequence 1 (genes listed for only part of it):
1. L-Glutamate => L-Glutamyl-tRNA(Glu). tRNA(Glu) + L-Glutamate + ATP <=> L-Glutamyl-tRNA(Glu) + Diphosphate + AMP (R05578, EC 6.1.1.17). Catalysed by glutamyl-tRNA synthetase: F9Y86_07725.
2. L-Glutamyl-tRNA(Glu) => (S)-4-Amino-5-oxopentanoate. L-Glutamyl-tRNA(Glu) + NADPH + H+ <=> (S)-4-Amino-5-oxopentanoate + tRNA(Glu) + NADP+ (R04109, EC 1.2.1.70). Catalysed by glutamyl-tRNA reductase: hemA (F9Y86_02130).
3. (S)-4-Amino-5-oxopentanoate => 5-Aminolevulinate. 5-Aminolevulinate <=> (S)-4-Amino-5-oxopentanoate (R02272, EC 5.4.3.8). Catalysed by glutamate-1-semialdehyde 2,1-aminomutase: hemL (F9Y86_02105).
4. 5-Aminolevulinate => Porphobilinogen. 2 5-Aminolevulinate <=> Porphobilinogen + 2 H2O (R00036, EC 4.2.1.24). Catalysed by porphobilinogen synthase: hemB (F9Y86_02110).
5. Porphobilinogen => Hydroxymethylbilane. 4 Porphobilinogen + H2O <=> Hydroxymethylbilane + 4 Ammonia (R00084, EC 2.5.1.61). Catalysed by hydroxymethylbilane synthase: hemC (F9Y86_02125).
6. Hydroxymethylbilane => Uroporphyrinogen III. Hydroxymethylbilane <=> Uroporphyrinogen III + H2O (R03165, EC 4.2.1.75). Catalysed by uroporphyrinogen-III synthase: F9Y86_08645.
7. Uroporphyrinogen III => Coproporphyrinogen III. Uroporphyrinogen III <=> Coproporphyrinogen III + 4 CO2 (R03197, EC 4.1.1.37). Catalysed by uroporphyrinogen decarboxylase: hemE (F9Y86_02100).
8. Coproporphyrinogen III => Protoporphyrinogen IX. Coproporphyrinogen III + Oxygen <=> Protoporphyrinogen IX + 2 CO2 + 2 H2O (R03220, EC 1.3.3.3). Catalysed by coproporphyrinogen III oxidase: hemF (F9Y86_02085). Alternatively: Coproporphyrinogen III + 2 S-Adenosyl-L-methionine <=> Protoporphyrinogen IX + 2 CO2 + 2 L-Methionine + 2 5'-Deoxyadenosine (R06895, EC 1.3.98.3). Catalysed by oxygen-independent coproporphyrinogen III oxidase: hemN (F9Y86_03855).
9. Protoporphyrinogen IX => Protoporphyrin. Reaction R03222 or R09489 or R12605.
10. Protoporphyrin => Heme. Protoporphyrin + Fe2+ <=> Heme + 2 H+ (R00310, EC 4.98.1.1). Catalysed by protoporphyrin/coproporphyrin ferrochelatase: F9Y86_02145.

Reaction sequence 2:
1. UMP <=> UDP. ATP + UMP <=> ADP + UDP (R00158, EC 2.7.4.22). Catalysed by uridylate kinase: F9Y86_09640.
2. UDP <=> UTP. ATP + UDP <=> ADP + UTP (R00156, EC 2.7.4.6). Catalysed by nucleoside-diphosphate kinase: F9Y86_03030.
3. UTP => CTP. ATP + UTP + Ammonia <=> ADP + Orthophosphate + CTP (R00571, EC 6.3.4.2). Catalysed by CTP synthase: F9Y86_14245. Alternatively: ATP + UTP + L-Glutamine + H2O <=> ADP + Orthophosphate + CTP + L-Glutamate (R00573, EC 6.3.4.2). Catalysed by CTP synthase: F9Y86_14245.
4. CTP <=> CDP. ATP + CDP <=> ADP + CTP (R00570, EC 2.7.4.6). Catalysed by nucleoside-diphosphate kinase: F9Y86_03030.

Reaction sequence 3:
1. Pantothenate => D-4'-Phosphopantothenate. ATP + Pantothenate <=> ADP + D-4'-Phosphopantothenate (R03018, EC 2.7.1.33). Catalysed by type III pantothenate kinase: F9Y86_10900.
2. D-4'-Phosphopantothenate => (R)-4'-Phosphopantothenoyl-L-cysteine. CTP + D-4'-Phosphopantothenate + L-Cysteine <=> CMP + Diphosphate + (R)-4'-Phosphopantothenoyl-L-cysteine (R04231, EC 6.3.2.5). Catalysed by phosphopantothenoylcysteine decarboxylase / phosphopantothenate---cysteine ligase: coaBC (F9Y86_13440).
3. (R)-4'-Phosphopantothenoyl-L-cysteine => Pantetheine 4'-phosphate. (R)-4'-Phosphopantothenoyl-L-cysteine <=> Pantetheine 4'-phosphate + CO2 (R03269, EC 4.1.1.36). Catalysed by phosphopantothenoylcysteine decarboxylase / phosphopantothenate---cysteine ligase: coaBC.
4. Pantetheine 4'-phosphate => Dephospho-CoA. ATP + Pantetheine 4'-phosphate <=> Diphosphate + Dephospho-CoA (R03035, EC 2.7.7.3). Catalysed by pantetheine-phosphate adenylyltransferase: coaD (F9Y86_14300).
5. Dephospho-CoA => CoA. ATP + Dephospho-CoA <=> ADP + CoA (R00130, EC 2.7.1.24). Catalysed by dephospho-CoA kinase: F9Y86_12915.

Reaction sequence 4:
1. Pimeloyl-[acyl-carrier protein] => 8-Amino-7-oxononanoate. Pimeloyl-[acyl-carrier protein] + L-Alanine <=> 8-Amino-7-oxononanoate + Acyl-carrier protein + CO2 (R10124, EC 2.3.1.47). Catalysed by 8-amino-7-oxononanoate synthase: F9Y86_09045.
2. New starting compound: Pimeloyl-CoA => 8-Amino-7-oxononanoate. Pimeloyl-CoA + L-Alanine <=> 8-Amino-7-oxononanoate + CoA + CO2 (R03210, EC 2.3.1.47). Catalysed by 8-amino-7-oxononanoate synthase: F9Y86_09045.
3. 8-Amino-7-oxononanoate => 7,8-Diaminononanoate. S-Adenosyl-L-methionine + 8-Amino-7-oxononanoate <=> S-Adenosyl-4-methylthio-2-oxobutanoate + 7,8-Diaminononanoate (R03231, EC 2.6.1.62). Catalysed by adenosylmethionine---8-amino-7-oxononanoate aminotransferase: bioA (F9Y86_09025).
4. 7,8-Diaminononanoate => Dethiobiotin. ATP + 7,8-Diaminononanoate + CO2 <=> ADP + Orthophosphate + Dethiobiotin (R03182, EC 6.3.3.3). Catalysed by dethiobiotin synthetase: bioD (F9Y86_09035).
5. Dethiobiotin => Biotin. Dethiobiotin + Sulfur donor + 2 S-Adenosyl-L-methionine + 2 e- + 2 H+ <=> Biotin + 2 L-Methionine + 2 5'-Deoxyadenosine (R01078, EC 2.8.1.6). Catalysed by biotin synthase: bioB (F9Y86_09010).

Reaction sequence 5:
1. IMP => N6-(1,2-Dicarboxyethyl)-AMP. GTP + IMP + L-Aspartate <=> GDP + Orthophosphate + N6-(1,2-Dicarboxyethyl)-AMP (R01135, EC 6.3.4.4). Catalysed by adenylosuccinate synthase: F9Y86_00885.
2. N6-(1,2-Dicarboxyethyl)-AMP => AMP. N6-(1,2-Dicarboxyethyl)-AMP <=> Fumarate + AMP (R01083, EC 4.3.2.2). Catalysed by adenylosuccinate lyase: purB (F9Y86_14640).
3. AMP => ADP. ATP + AMP <=> 2 ADP (R00127, EC 2.7.4.3). Catalysed by adenylate kinase: F9Y86_04880, F9Y86_14635.
4. ADP => ATP. ATP + NDP <=> ADP + Nucleoside triphosphate (R00331, EC 2.7.4.6). Catalysed by nucleoside-diphosphate kinase: F9Y86_03030.

Reaction sequence 6:
1. Tetrahydrofolate => 5,10-Methylenetetrahydrofolate. 5,10-Methylenetetrahydrofolate + Glycine + H2O <=> Tetrahydrofolate + L-Serine (R00945, EC 2.1.2.1). Catalysed by glycine hydroxymethyltransferase: F9Y86_00295.
2. 5,10-Methylenetetrahydrofolate <=> 5,10-Methenyltetrahydrofolate. 5,10-Methylenetetrahydrofolate + NADP+ <=> 5,10-Methenyltetrahydrofolate + NADPH (R01220, EC 1.5.1.5). Catalysed by methylenetetrahydrofolate dehydrogenase (NADP+) / methenyltetrahydrofolate cyclohydrolase: folD (F9Y86_01055).
3. 5,10-Methenyltetrahydrofolate <=> 10-Formyltetrahydrofolate. 5,10-Methenyltetrahydrofolate + H2O <=> 10-Formyltetrahydrofolate + H+ (R01655, EC 3.5.4.9). Catalysed by methylenetetrahydrofolate dehydrogenase (NADP+) / methenyltetrahydrofolate cyclohydrolase: folD.
4. 10-Formyltetrahydrofolate => Tetrahydrofolate. Tetrahydrofolate + Formate + ATP <=> ADP + Orthophosphate + 10-Formyltetrahydrofolate (R00943, EC 6.3.4.3). Catalysed by formate--tetrahydrofolate ligase: F9Y86_04870.

Reaction sequence 7:
1. Octanoyl-[acp] => [Lipoyl-carrier protein E2]-N6-octanoyl-L-lysine. Octanoyl-[acp] + Lipoyl-carrier protein E2 <=> [Lipoyl-carrier protein E2]-N6-octanoyl-L-lysine + Acyl-carrier protein (R12427, EC 2.3.1.181). Catalysed by lipoyl(octanoyl) transferase: lipB (F9Y86_10490).
2. [Lipoyl-carrier protein E2]-N6-octanoyl-L-lysine => Enzyme N6-(dihydrolipoyl)lysine. [Lipoyl-carrier protein E2]-N6-octanoyl-L-lysine + [Fe-S] cluster scaffold protein carrying a [4Fe-4S]2+ cluster + 2 S-Adenosyl-L-methionine + 2 Reduced [2Fe-2S] ferredoxin + 8 H+ <=> Enzyme N6-(dihydrolipoyl)lysine + [Fe-S] cluster scaffold protein + 2 Hydrogen sulfide + 4 Fe2+ + 2 L-Methionine + 2 5'-Deoxyadenosine + 2 Oxidized [2Fe-2S] ferredoxin (R12423, EC 2.8.1.8). Catalysed by lipoyl synthase: lipA (F9Y86_01520).
3. From the substrate of step 1: Octanoyl-[acp] => [Glycine cleavage system H]-N6-octanoyl-L-lysine. Octanoyl-[acp] + Glycine cleavage system H <=> [Glycine cleavage system H]-N6-octanoyl-L-lysine + Acyl-carrier protein (R12428, EC 2.3.1.181). Catalysed by lipoyl(octanoyl) transferase: lipB.
4. [Glycine cleavage system H]-N6-octanoyl-L-lysine => Dihydrolipoylprotein. [Glycine cleavage system H]-N6-octanoyl-L-lysine + [Fe-S] cluster scaffold protein carrying a [4Fe-4S]2+ cluster + 2 S-Adenosyl-L-methionine + 2 Reduced [2Fe-2S] ferredoxin + 8 H+ <=> Dihydrolipoylprotein + [Fe-S] cluster scaffold protein + 2 Hydrogen sulfide + 4 Fe2+ + 2 L-Methionine + 2 5'-Deoxyadenosine + 2 Oxidized [2Fe-2S] ferredoxin (R12424, EC 2.8.1.8). Catalysed by lipoyl synthase: lipA.

Reaction sequence 8 (genes listed for only part of it):
1. GTP => 2,5-Diamino-6-(5-phospho-D-ribosylamino)pyrimidin-4(3H)-one. GTP + 4 H2O <=> Formate + 2,5-Diamino-6-(5-phospho-D-ribosylamino)pyrimidin-4(3H)-one + 2 Orthophosphate (R00425, EC 3.5.4.25). Catalysed by 3,4-dihydroxy 2-butanone 4-phosphate synthase / GTP cyclohydrolase II: ribB (F9Y86_12770).
2. 2,5-Diamino-6-(5-phospho-D-ribosylamino)pyrimidin-4(3H)-one => 5-Amino-6-(5'-phosphoribosylamino)uracil. 2,5-Diamino-6-(5-phospho-D-ribosylamino)pyrimidin-4(3H)-one + H2O <=> 5-Amino-6-(5'-phosphoribosylamino)uracil + Ammonia (R03459, EC 3.5.4.26). Catalysed by diaminohydroxyphosphoribosylaminopyrimidine deaminase / 5-amino-6-(5-phosphoribosylamino)uracil reductase: ribD (F9Y86_00475).
3. 5-Amino-6-(5'-phosphoribosylamino)uracil => 5-Amino-6-(5'-phospho-D-ribitylamino)uracil. 5-Amino-6-(5'-phospho-D-ribitylamino)uracil + NADP+ <=> 5-Amino-6-(5'-phosphoribosylamino)uracil + NADPH + H+ (R03458, EC 1.1.1.193). Catalysed by diaminohydroxyphosphoribosylaminopyrimidine deaminase / 5-amino-6-(5-phosphoribosylamino)uracil reductase: ribD.
4. 5-Amino-6-(5'-phospho-D-ribitylamino)uracil => 5-Amino-6-(1-D-ribitylamino)uracil. Reaction R07280.
5. New starting compound: D-Ribulose 5-phosphate => L-3,4-Dihydroxybutan-2-one 4-phosphate. D-Ribulose 5-phosphate <=> L-3,4-Dihydroxybutan-2-one 4-phosphate + Formate (R07281, EC 4.1.99.12). Catalysed by 3,4-dihydroxy 2-butanone 4-phosphate synthase / GTP cyclohydrolase II: ribB.
6. 5-Amino-6-(1-D-ribitylamino)uracil + L-3,4-Dihydroxybutan-2-one 4-phosphate => 6,7-Dimethyl-8-(D-ribityl)lumazine. 5-Amino-6-(1-D-ribitylamino)uracil + L-3,4-Dihydroxybutan-2-one 4-phosphate <=> 6,7-Dimethyl-8-(D-ribityl)lumazine + 2 H2O + Orthophosphate (R04457, EC 2.5.1.78). Catalysed by 6,7-dimethyl-8-ribityllumazine synthase: F9Y86_03085.
7. 6,7-Dimethyl-8-(D-ribityl)lumazine => Riboflavin. 2 6,7-Dimethyl-8-(D-ribityl)lumazine <=> Riboflavin + 5-Amino-6-(1-D-ribitylamino)uracil (R00066, EC 2.5.1.9). Catalysed by riboflavin synthase: F9Y86_09400.
8. Riboflavin => FMN. ATP + Riboflavin <=> ADP + FMN (R00549, EC 2.7.1.26). Catalysed by riboflavin kinase / FMN adenylyltransferase: F9Y86_07065.
9. FMN => FAD. ATP + FMN <=> Diphosphate + FAD (R00161, EC 2.7.7.2). Catalysed by riboflavin kinase / FMN adenylyltransferase: F9Y86_07065.

Reaction sequence 9 (genes listed for only part of it):
1. GTP => Formamidopyrimidine nucleoside triphosphate. GTP + H2O <=> Formamidopyrimidine nucleoside triphosphate (R00428, EC 3.5.4.16). Catalysed by GTP cyclohydrolase IA: folE (F9Y86_03230), folE (F9Y86_07930), folE (F9Y86_09820).
2. Formamidopyrimidine nucleoside triphosphate => 2,5-Diaminopyrimidine nucleoside triphosphate. Formamidopyrimidine nucleoside triphosphate + H2O <=> 2,5-Diaminopyrimidine nucleoside triphosphate + Formate (R05046, EC 3.5.4.16). Catalysed by GTP cyclohydrolase IA: folE.
3. 2,5-Diaminopyrimidine nucleoside triphosphate <=> 2,5-Diamino-6-(5'-triphosphoryl-3',4'-trihydroxy-2'-oxopentyl)-amino-4-oxopyrimidine (R05048, EC 3.5.4.16). Catalysed by GTP cyclohydrolase IA: folE.
4. 2,5-Diamino-6-(5'-triphosphoryl-3',4'-trihydroxy-2'-oxopentyl)-amino-4-oxopyrimidine => 7,8-Dihydroneopterin 3'-triphosphate. 7,8-Dihydroneopterin 3'-triphosphate + H2O <=> 2,5-Diamino-6-(5'-triphosphoryl-3',4'-trihydroxy-2'-oxopentyl)-amino-4-oxopyrimidine (R04639, EC 3.5.4.16). Catalysed by GTP cyclohydrolase IA: folE.
5. 7,8-Dihydroneopterin 3'-triphosphate => Dihydroneopterin phosphate. Reaction R04638.
6. Dihydroneopterin phosphate => 7,8-Dihydroneopterin. Reaction R04621.
* Alternative to steps 5-6: 7,8-Dihydroneopterin 3'-triphosphate => 7,8-Dihydroneopterin. 7,8-Dihydroneopterin 3'-triphosphate + 3 H2O <=> 7,8-Dihydroneopterin + 3 Orthophosphate (R04620, EC 3.1.3.1). Catalysed by alkaline phosphatase: F9Y86_03520; alkaline phosphatase D: F9Y86_03025, F9Y86_09895.
7. 7,8-Dihydroneopterin => 6-(Hydroxymethyl)-7,8-dihydropterin. 7,8-Dihydroneopterin <=> Glycolaldehyde + 6-(Hydroxymethyl)-7,8-dihydropterin (R03504, EC 4.1.2.25). Catalysed by 7,8-dihydroneopterin aldolase/epimerase/oxygenase: folB (F9Y86_07280).
8. 6-(Hydroxymethyl)-7,8-dihydropterin => 6-Hydroxymethyl-7,8-dihydropterin diphosphate. Reaction R03503.
9. From the product of step 7: 6-(Hydroxymethyl)-7,8-dihydropterin => Dihydropteroate. 6-(Hydroxymethyl)-7,8-dihydropterin + 4-Aminobenzoate <=> Dihydropteroate + H2O (R03066, EC 2.5.1.15). Catalysed by dihydropteroate synthase: folP (F9Y86_04500).
10. From the product of step 8: 6-Hydroxymethyl-7,8-dihydropterin diphosphate => Dihydropteroate. 6-Hydroxymethyl-7,8-dihydropterin diphosphate + 4-Aminobenzoate <=> Diphosphate + Dihydropteroate (R03067, EC 2.5.1.15). Catalysed by dihydropteroate synthase: folP.
11. Dihydropteroate => Dihydrofolate. ATP + Dihydropteroate + L-Glutamate <=> ADP + Orthophosphate + Dihydrofolate (R02237, EC 6.3.2.12, 6.3.2.17). Catalysed by dihydrofolate synthase / folylpolyglutamate synthase: F9Y86_04720.
12. Dihydrofolate <=> Tetrahydrofolate. Tetrahydrofolate + NAD+ <=> Dihydrofolate + NADH + H+ (R00936, EC 1.5.1.3). Catalysed by dihydrofolate reductase: F9Y86_05970. Alternatively: Tetrahydrofolate + NADP+ <=> Dihydrofolate + NADPH + H+ (R00939, EC 1.5.1.3). Catalysed by dihydrofolate reductase: F9Y86_05970.

Reaction sequence 10 (genes listed for only part of it):
1. Chorismate <=> Isochorismate. Reaction R01717.
2. Isochorismate => 2-Succinyl-5-enolpyruvyl-6-hydroxy-3-cyclohexene-1-carboxylate. Isochorismate + 2-Oxoglutarate <=> 2-Succinyl-5-enolpyruvyl-6-hydroxy-3-cyclohexene-1-carboxylate + CO2 (R08165, EC 2.2.1.9). Catalysed by 2-succinyl-5-enolpyruvyl-6-hydroxy-3-cyclohexene-1-carboxylate synthase: menD (F9Y86_02860).
3. 2-Succinyl-5-enolpyruvyl-6-hydroxy-3-cyclohexene-1-carboxylate => (1R,6R)-6-Hydroxy-2-succinylcyclohexa-2,4-diene-1-carboxylate. Reaction R08166.
4. (1R,6R)-6-Hydroxy-2-succinylcyclohexa-2,4-diene-1-carboxylate => 2-Succinylbenzoate. 2-Succinylbenzoate + H2O <=> (1R,6R)-6-Hydroxy-2-succinylcyclohexa-2,4-diene-1-carboxylate (R04031, EC 4.2.1.113). Catalysed by o-succinylbenzoate synthase: F9Y86_13705.
5. 2-Succinylbenzoate => 2-Succinylbenzoyl-CoA. ATP + 2-Succinylbenzoate + CoA <=> AMP + Diphosphate + 2-Succinylbenzoyl-CoA (R04030, EC 6.2.1.26). Catalysed by o-succinylbenzoate---CoA ligase: F9Y86_13715.
6. 2-Succinylbenzoyl-CoA => 1,4-Dihydroxy-2-naphthoyl-CoA. 2-Succinylbenzoyl-CoA <=> 1,4-Dihydroxy-2-naphthoyl-CoA + H2O (R07263, EC 4.1.3.36). Catalysed by naphthoate synthase: F9Y86_02845.
7. 1,4-Dihydroxy-2-naphthoyl-CoA => 1,4-Dihydroxy-2-naphthoate. 1,4-Dihydroxy-2-naphthoyl-CoA + H2O <=> 1,4-Dihydroxy-2-naphthoate + CoA (R07262, EC 3.1.2.28). Catalysed by 1,4-dihydroxy-2-naphthoyl-CoA hydrolase: F9Y86_12965.
8. 1,4-Dihydroxy-2-naphthoate + all-trans-Polyprenyl diphosphate => Demethylmenaquinol. all-trans-Polyprenyl diphosphate + 1,4-Dihydroxy-2-naphthoate <=> Demethylmenaquinol + Diphosphate + CO2 (R10757, EC 2.5.1.74). Catalysed by 1,4-dihydroxy-2-naphthoate polyprenyltransferase: menA (F9Y86_13685).
9. Demethylmenaquinol => Menaquinol. Demethylmenaquinol + S-Adenosyl-L-methionine <=> Menaquinol + S-Adenosyl-L-homocysteine (R09736, EC 2.1.1.163). Catalysed by demethylmenaquinone methyltransferase / 2-methoxy-6-polyprenyl-1,4-benzoquinol methylase: ubiE (F9Y86_05330).

Reaction sequence 11 (genes listed for only part of it):
1. Cob(II)yrinate a,c diamide => Adenosyl cobyrinate a,c diamide. 2 ATP + 2 Cob(II)yrinate a,c diamide + [Reduced NADPH---hemoprotein reductase] <=> 2 Triphosphate + 2 Adenosyl cobyrinate a,c diamide + [Oxidized NADPH---hemoprotein reductase] (R12184, EC 2.5.1.17). Catalysed by cob(I)alamin adenosyltransferase: F9Y86_13325.
2. Adenosyl cobyrinate a,c diamide => Adenosyl cobyrinate hexaamide. Reaction R05225.
3. Adenosyl cobyrinate hexaamide => Adenosyl cobinamide. Reaction R07302.
4. Adenosyl cobinamide => Adenosyl cobinamide phosphate. Adenosyl cobinamide + ATP <=> Adenosyl cobinamide phosphate + ADP (R05221, EC 2.7.1.156). Catalysed by adenosylcobinamide kinase / adenosylcobinamide-phosphate guanylyltransferase: F9Y86_14985. Alternatively: Adenosyl cobinamide + GTP <=> Adenosyl cobinamide phosphate + GDP (R06558, EC 2.7.1.156). Catalysed by adenosylcobinamide kinase / adenosylcobinamide-phosphate guanylyltransferase: F9Y86_14985.
5. Adenosyl cobinamide phosphate => Adenosine-GDP-cobinamide. Adenosyl cobinamide phosphate + GTP <=> Adenosine-GDP-cobinamide + Diphosphate (R05222, EC 2.7.7.62). Catalysed by adenosylcobinamide kinase / adenosylcobinamide-phosphate guanylyltransferase: F9Y86_14985.
6. New starting compound: Dimethylbenzimidazole => N1-(5-Phospho-alpha-D-ribosyl)-5,6-dimethylbenzimidazole. Nicotinate D-ribonucleotide + Dimethylbenzimidazole <=> Nicotinate + N1-(5-Phospho-alpha-D-ribosyl)-5,6-dimethylbenzimidazole + H+ (R04148, EC 2.4.2.21). Catalysed by nicotinate-nucleotide--dimethylbenzimidazole phosphoribosyltransferase: cobT (F9Y86_14980).
7. N1-(5-Phospho-alpha-D-ribosyl)-5,6-dimethylbenzimidazole => alpha-Ribazole. N1-(5-Phospho-alpha-D-ribosyl)-5,6-dimethylbenzimidazole + H2O <=> alpha-Ribazole + Orthophosphate (R04594, EC 3.1.3.73). Catalysed by alpha-ribazole phosphatase: cobC (F9Y86_14970).
8. Adenosine-GDP-cobinamide + alpha-Ribazole => Cobamide coenzyme. Cobamide coenzyme + GMP <=> Adenosine-GDP-cobinamide + alpha-Ribazole (R05223, EC 2.7.8.26). Catalysed by adenosylcobinamide-GDP ribazoletransferase: F9Y86_14975.

Reaction sequence 12 (genes listed for only part of it):
1. L-Glutamyl-tRNA(Glu) => (S)-4-Amino-5-oxopentanoate. Reaction R04109 (hemA), as in step 2 of reaction sequence 1.
2. (S)-4-Amino-5-oxopentanoate => 5-Aminolevulinate. Reaction R02272 (hemL), as in step 3 of reaction sequence 1.
3. 5-Aminolevulinate => Porphobilinogen. Reaction R00036 (hemB), as in step 4 of reaction sequence 1.
4. Porphobilinogen => Hydroxymethylbilane. Reaction R00084 (hemC), as in step 5 of reaction sequence 1.
5. Hydroxymethylbilane => Uroporphyrinogen III. Reaction R03165 (F9Y86_08645), as in step 6 of reaction sequence 1.
6. Uroporphyrinogen III => Precorrin 2. 2 S-Adenosyl-L-methionine + Uroporphyrinogen III <=> 2 S-Adenosyl-L-homocysteine + Precorrin 2 (R03194, EC 2.1.1.107). Catalysed by uroporphyrin-III C-methyltransferase: cobA (F9Y86_01320).
7. Precorrin 2 => Sirohydrochlorin. Precorrin 2 + NAD+ <=> Sirohydrochlorin + NADH + H+ (R03947, EC 1.3.1.76). Catalysed by precorrin-2 dehydrogenase: F9Y86_01310.
8. Sirohydrochlorin => Siroheme. Reaction R02864.

Reaction sequence 13 (genes listed for only part of it):
1. L-Tryptophan => L-Formylkynurenine. L-Tryptophan + Oxygen <=> L-Formylkynurenine (R00678, EC 1.13.11.11). Catalysed by tryptophan 2,3-dioxygenase: F9Y86_08370.
2. L-Formylkynurenine => L-Kynurenine. Reaction R01959.
3. L-Kynurenine => 3-Hydroxy-L-kynurenine. L-Kynurenine + Oxygen + NADPH + H+ <=> 3-Hydroxy-L-kynurenine + NADP+ + H2O (R01960, EC 1.14.13.9). Catalysed by kynurenine 3-monooxygenase: F9Y86_12460.
4. 3-Hydroxy-L-kynurenine => 3-Hydroxyanthranilate. 3-Hydroxy-L-kynurenine + H2O <=> 3-Hydroxyanthranilate + L-Alanine (R02668, EC 3.7.1.3). Catalysed by kynureninase: kynU (F9Y86_12450).
5. 3-Hydroxyanthranilate => 2-Amino-3-carboxymuconate semialdehyde. 3-Hydroxyanthranilate + Oxygen <=> 2-Amino-3-carboxymuconate semialdehyde (R02665, EC 1.13.11.6). Catalysed by 3-hydroxyanthranilate 3,4-dioxygenase: F9Y86_12520.
6. 2-Amino-3-carboxymuconate semialdehyde => Quinolinate. Quinolinate + H2O <=> 2-Amino-3-carboxymuconate semialdehyde (R04293). Non-enzymatic.
7. Quinolinate => Nicotinate D-ribonucleotide. Nicotinate D-ribonucleotide + Diphosphate + CO2 <=> Quinolinate + 5-Phospho-alpha-D-ribose 1-diphosphate (R03348, EC 2.4.2.19). Catalysed by nicotinate-nucleotide pyrophosphorylase (carboxylating): nadC (F9Y86_03260).
8. Nicotinate D-ribonucleotide => Deamino-NAD+. ATP + Nicotinate D-ribonucleotide <=> Diphosphate + Deamino-NAD+ (R03005, EC 2.7.7.18). Catalysed by nicotinate-nucleotide adenylyltransferase: F9Y86_09245.
9. Deamino-NAD+ => NAD+. ATP + Deamino-NAD+ + Ammonia <=> AMP + Diphosphate + NAD+ (R00189, EC 6.3.1.5). Catalysed by NAD+ synthase: nadE (F9Y86_10420).

Reaction sequence 14 (genes listed for only part of it):
1. Sulfur-carrier protein => Adenylyl-[sulfur-carrier protein]. Reaction R07459.
2. Adenylyl-[sulfur-carrier protein] => Thiocarboxy-[sulfur-carrier protein]. Reaction R07461.
3. New starting compound: L-Tyrosine => Iminoglycine. L-Tyrosine + S-Adenosyl-L-methionine + Reduced acceptor <=> Iminoglycine + 4-Cresol + 5'-Deoxyadenosine + L-Methionine + Acceptor (R10246, EC 4.1.99.19). Catalysed by 2-iminoacetate synthase: thiH (F9Y86_12225).
4. 1-Deoxy-D-xylulose 5-phosphate + Iminoglycine + Thiocarboxy-[sulfur-carrier protein] => 2-[(2R,5Z)-2-Carboxy-4-methylthiazol-5(2H)-ylidene]ethyl phosphate. 1-Deoxy-D-xylulose 5-phosphate + Iminoglycine + Thiocarboxy-[sulfur-carrier protein] <=> 2-[(2R,5Z)-2-Carboxy-4-methylthiazol-5(2H)-ylidene]ethyl phosphate + Sulfur-carrier protein + 2 H2O (R10247, EC 2.8.1.10). Catalysed by thiazole synthase: F9Y86_12220.
5. 2-[(2R,5Z)-2-Carboxy-4-methylthiazol-5(2H)-ylidene]ethyl phosphate => 2-(2-Carboxy-4-methylthiazol-5-yl)ethyl phosphate. Reaction R09977.
6. New starting compound: Aminoimidazole ribotide => 4-Amino-2-methyl-5-(phosphooxymethyl)pyrimidine. Aminoimidazole ribotide + S-Adenosyl-L-methionine <=> 4-Amino-2-methyl-5-(phosphooxymethyl)pyrimidine + 5'-Deoxyadenosine + L-Methionine + Formate + CO (R03472, EC 4.1.99.17). Catalysed by phosphomethylpyrimidine synthase: thiC (F9Y86_12200).
7. 4-Amino-2-methyl-5-(phosphooxymethyl)pyrimidine => 4-Amino-5-hydroxymethyl-2-methylpyrimidine diphosphate. ATP + 4-Amino-2-methyl-5-(phosphooxymethyl)pyrimidine <=> ADP + 4-Amino-5-hydroxymethyl-2-methylpyrimidine diphosphate (R04509, EC 2.7.4.7). Catalysed by hydroxymethylpyrimidine/phosphomethylpyrimidine kinase: F9Y86_12210.
8. 4-Amino-5-hydroxymethyl-2-methylpyrimidine diphosphate + 2-(2-Carboxy-4-methylthiazol-5-yl)ethyl phosphate => Thiamin monophosphate. 4-Amino-5-hydroxymethyl-2-methylpyrimidine diphosphate + 2-(2-Carboxy-4-methylthiazol-5-yl)ethyl phosphate <=> Thiamin monophosphate + Diphosphate + CO2 (R10712, EC 2.5.1.3). Catalysed by thiamine-phosphate pyrophosphorylase: F9Y86_12205, thiE (F9Y86_12215).
9. Thiamin monophosphate => Thiamin diphosphate. ATP + Thiamin monophosphate <=> ADP + Thiamin diphosphate (R00617, EC 2.7.4.16). Catalysed by thiamine-monophosphate kinase: thiL (F9Y86_09220).

Reaction sequence 15:
1. L-Glutamine => Carbamoyl phosphate. 2 ATP + L-Glutamine + HCO3- + H2O <=> 2 ADP + Orthophosphate + L-Glutamate + Carbamoyl phosphate (R00575, EC 6.3.5.5). Catalysed by carbamoyl-phosphate synthase large subunit: carB (F9Y86_14255); carbamoyl-phosphate synthase small subunit: carA (F9Y86_12160).
2. Carbamoyl phosphate => N-Carbamoyl-L-aspartate. Carbamoyl phosphate + L-Aspartate <=> Orthophosphate + N-Carbamoyl-L-aspartate (R01397, EC 2.1.3.2). Catalysed by aspartate carbamoyltransferase catalytic subunit: F9Y86_01960.
3. N-Carbamoyl-L-aspartate => (S)-Dihydroorotate. (S)-Dihydroorotate + H2O <=> N-Carbamoyl-L-aspartate (R01993, EC 3.5.2.3). Catalysed by dihydroorotase: F9Y86_08665, F9Y86_13255.
4. (S)-Dihydroorotate => Orotate. (S)-Dihydroorotate + Quinone <=> Orotate + Hydroquinone (R01868, EC 1.3.5.2). Catalysed by dihydroorotate dehydrogenase: F9Y86_01180.
5. Orotate + 5-Phospho-alpha-D-ribose 1-diphosphate => Orotidine 5'-phosphate. Orotidine 5'-phosphate + Diphosphate <=> Orotate + 5-Phospho-alpha-D-ribose 1-diphosphate (R01870, EC 2.4.2.10). Catalysed by orotate phosphoribosyltransferase: F9Y86_12600.
6. Orotidine 5'-phosphate => UMP. Orotidine 5'-phosphate <=> UMP + CO2 (R00965, EC 4.1.1.23). Catalysed by orotidine-5'-phosphate decarboxylase: pyrF (F9Y86_11385).

Reaction sequence 16 (genes listed for only part of it):
1. Malonyl-[acyl-carrier protein] => Malonyl-[acp] methyl ester. Reaction R09543.
2. Malonyl-[acp] methyl ester => 3-Ketoglutaryl-[acp] methyl ester. Malonyl-[acp] methyl ester + Malonyl-[acyl-carrier protein] <=> 3-Ketoglutaryl-[acp] methyl ester + CO2 + Acyl-carrier protein (R10115, EC 2.3.1.179). Catalysed by 3-oxoacyl-[acyl-carrier-protein] synthase II: fabF (F9Y86_06635), F9Y86_09015.
3. 3-Ketoglutaryl-[acp] methyl ester => 3-Hydroxyglutaryl-[acp] methyl ester. 3-Ketoglutaryl-[acp] methyl ester + NADPH + H+ <=> 3-Hydroxyglutaryl-[acp] methyl ester + NADP+ (R10116, EC 1.1.1.100). Catalysed by 3-oxoacyl-[acyl-carrier protein] reductase: fabG (F9Y86_00150), F9Y86_09830, F9Y86_12515.
4. 3-Hydroxyglutaryl-[acp] methyl ester => Enoylglutaryl-[acp] methyl ester. Reaction R10117.
5. Enoylglutaryl-[acp] methyl ester => Glutaryl-[acp] methyl ester. Enoylglutaryl-[acp] methyl ester + NADPH + H+ <=> Glutaryl-[acp] methyl ester + NADP+ (R10118, EC 1.3.1.10). Catalysed by enoyl-[acyl-carrier protein] reductase I: F9Y86_13460.
6. Glutaryl-[acp] methyl ester => 3-Ketopimeloyl-[acp] methyl ester. Glutaryl-[acp] methyl ester + Malonyl-[acyl-carrier protein] <=> 3-Ketopimeloyl-[acp] methyl ester + CO2 + Acyl-carrier protein (R10119, EC 2.3.1.179). Catalysed by 3-oxoacyl-[acyl-carrier-protein] synthase II: fabF, F9Y86_09015.
7. 3-Ketopimeloyl-[acp] methyl ester => 3-Hydroxypimeloyl-[acp] methyl ester. 3-Ketopimeloyl-[acp] methyl ester + NADPH + H+ <=> 3-Hydroxypimeloyl-[acp] methyl ester + NADP+ (R10120, EC 1.1.1.100). Catalysed by 3-oxoacyl-[acyl-carrier protein] reductase: fabG, F9Y86_09830, F9Y86_12515.
8. 3-Hydroxypimeloyl-[acp] methyl ester => Enoylpimeloyl-[acp] methyl ester. Reaction R10121.
9. Enoylpimeloyl-[acp] methyl ester => Pimeloyl-[acyl-carrier protein] methyl ester. Enoylpimeloyl-[acp] methyl ester + NADPH + H+ <=> Pimeloyl-[acyl-carrier protein] methyl ester + NADP+ (R10122, EC 1.3.1.10). Catalysed by enoyl-[acyl-carrier protein] reductase I: F9Y86_13460.
10. Pimeloyl-[acyl-carrier protein] methyl ester => Pimeloyl-[acyl-carrier protein]. Reaction R09725.

Reaction sequence 17 (genes listed for only part of it):
1. L-Valine <=> 3-Methyl-2-oxobutanoic acid. L-Valine + 2-Oxoglutarate <=> 3-Methyl-2-oxobutanoic acid + L-Glutamate (R01214, EC 2.6.1.42). Catalysed by branched-chain amino acid aminotransferase: F9Y86_10600, F9Y86_13145, F9Y86_14395.
2. 3-Methyl-2-oxobutanoic acid => 2-Dehydropantoate. 5,10-Methylenetetrahydrofolate + 3-Methyl-2-oxobutanoic acid + H2O <=> Tetrahydrofolate + 2-Dehydropantoate (R01226, EC 2.1.2.11). Catalysed by 3-methyl-2-oxobutanoate hydroxymethyltransferase: panB (F9Y86_08880).
3. 2-Dehydropantoate => (R)-Pantoate. Reaction R02472.
4. New starting compound: L-Aspartate => beta-Alanine. L-Aspartate <=> beta-Alanine + CO2 (R00489, EC 4.1.1.11). Catalysed by aspartate 1-decarboxylase: F9Y86_06800.
5. (R)-Pantoate + beta-Alanine => Pantothenate. ATP + (R)-Pantoate + beta-Alanine <=> AMP + Diphosphate + Pantothenate (R02473, EC 6.3.2.1). Catalysed by pantoate--beta-alanine ligase: F9Y86_06805.

Reaction sequence 18 (genes listed for only part of it):
1. GTP => (8S)-3',8-Cyclo-7,8-dihydroguanosine 5'-triphosphate. GTP + S-Adenosyl-L-methionine + Reduced acceptor <=> (8S)-3',8-Cyclo-7,8-dihydroguanosine 5'-triphosphate + 5'-Deoxyadenosine + L-Methionine + Acceptor (R09394, EC 4.1.99.22). Catalysed by GTP 3',8-cyclase: moaA (F9Y86_08025).
2. (8S)-3',8-Cyclo-7,8-dihydroguanosine 5'-triphosphate => Precursor Z. (8S)-3',8-Cyclo-7,8-dihydroguanosine 5'-triphosphate + H2O <=> Precursor Z + Diphosphate (R11372, EC 4.6.1.17). Catalysed by cyclic pyranopterin monophosphate synthase: moaC (F9Y86_08010).
3. Precursor Z => Molybdopterin. Precursor Z + 2 Thiocarboxy-[sulfur-carrier protein] <=> Molybdopterin + 2 Sulfur-carrier protein (R09395, EC 2.8.1.12). Catalysed by molybdopterin synthase catalytic subunit: F9Y86_08430.
4. Molybdopterin => Adenylated molybdopterin. Reaction R09726.
5. Adenylated molybdopterin => Molybdoenzyme molybdenum cofactor. Adenylated molybdopterin + Molybdate <=> Molybdoenzyme molybdenum cofactor + AMP + H2O (R09735, EC 2.10.1.1). Catalysed by molybdopterin molybdotransferase: F9Y86_08020.

Further reactions:
* 2-Methoxy-6-all-trans-polyprenyl-1,4-benzoquinol => 5-Methoxy-2-methyl-3-(all-trans-polyprenyl)benzene-1,4-diol. S-Adenosyl-L-methionine + 2-Methoxy-6-all-trans-polyprenyl-1,4-benzoquinol <=> S-Adenosyl-L-homocysteine + 5-Methoxy-2-methyl-3-(all-trans-polyprenyl)benzene-1,4-diol (R09737, EC 2.1.1.201). Catalysed by demethylmenaquinone methyltransferase / 2-methoxy-6-polyprenyl-1,4-benzoquinol methylase: ubiE.
* Coproporphyrin III => Fe-coproporphyrin III. Fe-coproporphyrin III + 2 H+ <=> Coproporphyrin III + Fe2+ (R11329, EC 4.99.1.9). Catalysed by protoporphyrin/coproporphyrin ferrochelatase: F9Y86_02145.
* Glycine => Iminoglycine. Glycine + Oxygen <=> Iminoglycine + Hydrogen peroxide (R07463, EC 1.4.3.19). Catalysed by glycine oxidase: F9Y86_10800.
* D-Fructose 6-phosphate => D-Mannose 6-phosphate. D-Mannose 6-phosphate <=> D-Fructose 6-phosphate (R00772, EC 5.3.1.8). Catalysed by mannose-6-phosphate isomerase: F9Y86_13545, manA (F9Y86_14510).
* UDP-glucose => UDP-glucuronate. UDP-glucose + H2O + 2 NAD+ <=> UDP-glucuronate + 2 NADH + 2 H+ (R00286, EC 1.1.1.22). Catalysed by UDPglucose 6-dehydrogenase: F9Y86_04725.
* D-Glucuronate => L-Gulonate. L-Gulonate + NADP+ <=> D-Glucuronate + NADPH + H+ (R01481, EC 1.1.1.2). Catalysed by alcohol dehydrogenase (NADP+): F9Y86_12760.
* 2-Oxo-3-hydroxy-4-phosphobutanoate <=> O-Phospho-4-hydroxy-L-threonine. O-Phospho-4-hydroxy-L-threonine + 2-Oxoglutarate <=> 2-Oxo-3-hydroxy-4-phosphobutanoate + L-Glutamate (R05085, EC 2.6.1.52). Catalysed by phosphoserine aminotransferase: serC (F9Y86_00620).
* 3-Amino-2-oxopropyl phosphate => Pyridoxine phosphate. 3-Amino-2-oxopropyl phosphate + 1-Deoxy-D-xylulose 5-phosphate <=> Pyridoxine phosphate + Orthophosphate + 2 H2O (R05838, EC 2.6.99.2). Catalysed by pyridoxine 5-phosphate synthase: F9Y86_10350.
* Pyridoxine phosphate => Pyridoxal phosphate. Pyridoxine phosphate + Oxygen <=> Hydrogen peroxide + Pyridoxal phosphate (R00278, EC 1.4.3.5). Catalysed by pyridoxamine 5'-phosphate oxidase: pdxH (F9Y86_03685).
* Thiamin monophosphate => Thiamine. Thiamin monophosphate + H2O <=> Thiamine + Orthophosphate (R02135, EC 3.1.3.1). Catalysed by alkaline phosphatase: F9Y86_03520.
* 3-Aminopropanal => beta-Alanine. 3-Aminopropanal + NAD+ + H2O <=> beta-Alanine + NADH + H+ (R00904, EC 1.2.1.3). Catalysed by aldehyde dehydrogenase (NAD+): F9Y86_05555.
* 8-Amino-7-(carboxyamino)nonanoate => Dethiobiotin. 8-Amino-7-(carboxyamino)nonanoate + ATP <=> Dethiobiotin + ADP + Orthophosphate (R12934, EC 6.3.3.3). Catalysed by dethiobiotin synthetase: bioD.
* Chorismate => 4-Amino-4-deoxychorismate. Chorismate + L-Glutamine <=> 4-Amino-4-deoxychorismate + L-Glutamate (R01716, EC 2.6.1.85). Catalysed by para-aminobenzoate synthetase component I: pabB (F9Y86_06030).
* Phylloquinone => Phylloquinol. Phylloquinone + NADH + H+ <=> Phylloquinol + NAD+ (R03816, EC 1.6.5.2). Catalysed by NAD(P)H dehydrogenase (quinone): F9Y86_10380.
* Heme => Heme O. Heme + H2O + trans,trans-Farnesyl diphosphate <=> Heme O + Diphosphate (R07411, EC 2.5.1.141). Catalysed by heme o synthase: cyoE (F9Y86_06720).
* Heme O => Heme A. Heme O + H2O + 2 Acceptor <=> Heme A + 2 Reduced acceptor (R07412, EC 1.17.99.9). Catalysed by heme a synthase: F9Y86_08090.
* GTP => 7,8-Dihydroneopterin 3'-triphosphate. GTP + H2O <=> 7,8-Dihydroneopterin 3'-triphosphate + Formate (R00424, EC 3.5.4.16). Catalysed by GTP cyclohydrolase IA: folE.
* 7,8-Dihydroneopterin 3'-triphosphate => 6-Pyruvoyltetrahydropterin. 7,8-Dihydroneopterin 3'-triphosphate <=> 6-Pyruvoyltetrahydropterin + Triphosphate (R04286, EC 4.2.3.12). Catalysed by 6-pyruvoyltetrahydropterin/6-carboxytetrahydropterin synthase: F9Y86_07975, F9Y86_09815, F9Y86_13540.
* 4-Methyl-5-(2-phosphooxyethyl)thiazole + 4-Amino-5-hydroxymethyl-2-methylpyrimidine diphosphate => Thiamin monophosphate. 4-Amino-5-hydroxymethyl-2-methylpyrimidine diphosphate + 4-Methyl-5-(2-phosphooxyethyl)thiazole <=> Diphosphate + Thiamin monophosphate (R03223, EC 2.5.1.3). Catalysed by thiamine-phosphate pyrophosphorylase: F9Y86_12205, thiE.
* Menaquinone => Menaquinol. Menaquinone + H+ + NADH <=> Menaquinol + NAD+ (R02964, EC 1.6.5.2). Catalysed by NAD(P)H dehydrogenase (quinone): F9Y86_10380.
* NAD+ => NADP+. ATP + NAD+ <=> ADP + NADP+ (R00104, EC 2.7.1.23). Catalysed by NAD+ kinase: F9Y86_10340.
* Dihydrofolate <=> Folate. Dihydrofolate + NAD+ <=> Folate + NADH + H+ (R02235, EC 1.5.1.3). Catalysed by dihydrofolate reductase: F9Y86_05970.
* Folate => Tetrahydrofolate. Tetrahydrofolate + 2 NAD+ <=> Folate + 2 NADH + 2 H+ (R00937, EC 1.5.1.3). Catalysed by dihydrofolate reductase: F9Y86_05970.
* Tetrahydrofolate <=> THF-L-glutamate. ATP + Tetrahydrofolate + L-Glutamate <=> ADP + Orthophosphate + THF-L-glutamate (R00942, EC 6.3.2.17). Catalysed by dihydrofolate synthase / folylpolyglutamate synthase: F9Y86_04720.
* Folate => Tetrahydrofolate. Tetrahydrofolate + 2 NADP+ <=> Folate + 2 NADPH + 2 H+ (R00940, EC 1.5.1.3). Catalysed by dihydrofolate reductase: F9Y86_05970.
* Dihydrofolate <=> Folate. Dihydrofolate + NADP+ <=> Folate + NADPH + H+ (R02236, EC 1.5.1.3). Catalysed by dihydrofolate reductase: F9Y86_05970.
* 4-Amino-5-hydroxymethyl-2-methylpyrimidine => 4-Amino-2-methyl-5-(phosphooxymethyl)pyrimidine. ATP + 4-Amino-5-hydroxymethyl-2-methylpyrimidine <=> ADP + 4-Amino-2-methyl-5-(phosphooxymethyl)pyrimidine (R03471, EC 2.7.1.49). Catalysed by hydroxymethylpyrimidine/phosphomethylpyrimidine kinase: F9Y86_12210.
* Enzyme N6-(dihydrolipoyl)lysine <=> Enzyme N6-(lipoyl)lysine. Enzyme N6-(dihydrolipoyl)lysine + NAD+ <=> Enzyme N6-(lipoyl)lysine + NADH + H+ (R07618, EC 1.8.1.4). Catalysed by dihydrolipoyl dehydrogenase: lpdA (F9Y86_10940), lpdA (F9Y86_13830).
* L-Methionine => S-Adenosyl-L-methionine. Orthophosphate + Diphosphate + S-Adenosyl-L-methionine <=> ATP + L-Methionine + H2O (R00177, EC 2.5.1.6). Catalysed by S-adenosylmethionine synthetase: F9Y86_10550.
* Cob(I)alamin => Cobamide coenzyme. ATP + Cob(I)alamin <=> Triphosphate + Cobamide coenzyme (R01492, EC 2.5.1.17). Catalysed by cob(I)alamin adenosyltransferase: F9Y86_13325.
* 3-(4-Hydroxyphenyl)pyruvate => Homogentisate. 3-(4-Hydroxyphenyl)pyruvate + Oxygen <=> Homogentisate + CO2 (R02521, EC 1.13.11.27). Catalysed by 4-hydroxyphenylpyruvate dioxygenase: hppD (F9Y86_08365).
* L-Cysteine => [Enzyme]-S-sulfanylcysteine. [Enzyme]-cysteine + L-Cysteine <=> [Enzyme]-S-sulfanylcysteine + L-Alanine (R07460, EC 2.8.1.7). Catalysed by cysteine desulfurase: F9Y86_02185.
* 7,8-Dihydrobiopterin => Tetrahydrobiopterin. Tetrahydrobiopterin + NADP+ <=> 7,8-Dihydrobiopterin + NADPH + H+ (R11765, EC 1.5.1.3). Catalysed by dihydrofolate reductase: F9Y86_05970.
* THF-polyglutamate <=> THF-polyglutamate. ATP + THF-polyglutamate(n) + L-Glutamate <=> ADP + Orthophosphate + THF-polyglutamate(n+1) (R04241, EC 6.3.2.17). Catalysed by dihydrofolate synthase / folylpolyglutamate synthase: F9Y86_04720.

This pathway is Biosynthesis of cofactors - Tenacibaculum mesophilum.
KEGG pathway tmp01240
Class: Pathway map

Modules complete in this genome:
* Adenine ribonucleotide biosynthesis, IMP => ADP,ATP (M00049)
* Pyrimidine ribonucleotide biosynthesis, UMP => UDP/UTP,CDP/CTP (M00052)
* C1-unit interconversion, prokaryotes (M00140)
* Coenzyme A biosynthesis, pantothenate => CoA (M00120)
* Heme biosynthesis, plants and bacteria, glutamate => heme (M00121)
* Biotin biosynthesis, pimeloyl-ACP/CoA => biotin (M00123)
* Lipoic acid biosynthesis, plants and bacteria, octanoyl-ACP => dihydrolipoyl-E2/H (M00881)
